# Xylene degradation - Rhodococcus sp. D-6
KEGG pathway rhox00622
Organism: Rhodococcus sp. D-6 (Prokaryotes > Bacteria > Actinomycetota > Rhodococcus)
The steps and any description are KEGG's general ones. This genome's genes are matched to them by orthology.
Class: Metabolism > Xenobiotics biodegradation and metabolism

[Benzoate degradation, benzoate => catechol / methylbenzoate => methylcatechol (module M00551, complete in this genome)]
1. Benzoate => (1R,6S)-1,6-Dihydroxycyclohexa-2,4-diene-1-carboxylate. Benzoate + NADH + H+ + Oxygen <=> (1R,6S)-1,6-Dihydroxycyclohexa-2,4-diene-1-carboxylate + NAD+ (R05621, EC 1.14.12.10). Catalysed by benzoate/toluate 1,2-dioxygenase subunit alpha: benA (RBB84_18260); benzoate/toluate 1,2-dioxygenase subunit beta: benB (RBB84_18265); benzoate/toluate 1,2-dioxygenase reductase component: benC (RBB84_18270).
2. (1R,6S)-1,6-Dihydroxycyclohexa-2,4-diene-1-carboxylate => Catechol. (1R,6S)-1,6-Dihydroxycyclohexa-2,4-diene-1-carboxylate + NAD+ <=> Catechol + NADH + CO2 + H+ (R00813, EC 1.3.1.25). Catalysed by dihydroxycyclohexadiene carboxylate dehydrogenase: benD (RBB84_18275).
3. New starting compound: Toluate => cis-1,2-Dihydroxy-4-methylcyclohexa-3,5-diene-1-carboxylate. Toluate + Oxygen + NADH + H+ <=> cis-1,2-Dihydroxy-4-methylcyclohexa-3,5-diene-1-carboxylate + NAD+ (R05290, EC 1.14.12.-). Catalysed by benzoate/toluate 1,2-dioxygenase subunit alpha: benA; benzoate/toluate 1,2-dioxygenase subunit beta: benB; benzoate/toluate 1,2-dioxygenase reductase component: benC.
4. cis-1,2-Dihydroxy-4-methylcyclohexa-3,5-diene-1-carboxylate => 4-Methylcatechol. cis-1,2-Dihydroxy-4-methylcyclohexa-3,5-diene-1-carboxylate + NAD+ <=> 4-Methylcatechol + CO2 + NADH + H+ (R05292, EC 1.3.1.67). Catalysed by dihydroxycyclohexadiene carboxylate dehydrogenase: benD.
5. New starting compound: o-Toluate => 1,2-Dihydroxy-6-methylcyclohexa-3,5-dienecarboxylate. o-Toluate + Oxygen + NADH + H+ <=> 1,2-Dihydroxy-6-methylcyclohexa-3,5-dienecarboxylate + NAD+ (R05428, EC 1.14.12.-). Catalysed by benzoate/toluate 1,2-dioxygenase subunit alpha: benA; benzoate/toluate 1,2-dioxygenase subunit beta: benB; benzoate/toluate 1,2-dioxygenase reductase component: benC.
6. 1,2-Dihydroxy-6-methylcyclohexa-3,5-dienecarboxylate => 2,3-Dihydroxytoluene. 1,2-Dihydroxy-6-methylcyclohexa-3,5-dienecarboxylate + NAD+ <=> 2,3-Dihydroxytoluene + NADH + CO2 + H+ (R05314, EC 1.3.1.68). Catalysed by dihydroxycyclohexadiene carboxylate dehydrogenase: benD.
7. New starting compound: m-Methylbenzoate => 1,6-Dihydroxy-5-methylcyclohexa-2,4-dienecarboxylate. m-Methylbenzoate + NADH + Oxygen + H+ <=> 1,6-Dihydroxy-5-methylcyclohexa-2,4-dienecarboxylate + NAD+ (R05665, EC 1.14.12.-). Catalysed by benzoate/toluate 1,2-dioxygenase subunit alpha: benA; benzoate/toluate 1,2-dioxygenase subunit beta: benB; benzoate/toluate 1,2-dioxygenase reductase component: benC.
8. 1,6-Dihydroxy-5-methylcyclohexa-2,4-dienecarboxylate => 2,3-Dihydroxytoluene. 1,6-Dihydroxy-5-methylcyclohexa-2,4-dienecarboxylate + NAD+ <=> 2,3-Dihydroxytoluene + CO2 + NADH + H+ (R05309, EC 1.3.1.-). Catalysed by dihydroxycyclohexadiene carboxylate dehydrogenase: benD.

[Xylene degradation, xylene => methylbenzoate (module M00537, partly present)]
1. p-Xylene => 4-Methylbenzyl alcohol. Reaction R05288. No gene is listed for this step.
2. 4-Methylbenzyl alcohol => p-Tolualdehyde. 4-Methylbenzyl alcohol + NAD+ <=> p-Tolualdehyde + NADH + H+ (R05282, EC 1.1.1.90). Catalysed by aryl-alcohol dehydrogenase: RBB84_22880.
3. p-Tolualdehyde => Toluate. p-Tolualdehyde + NADP+ + H2O <=> Toluate + NADPH + H+ (R05289, EC 1.2.1.28). Catalysed by benzaldehyde dehydrogenase (NAD): RBB84_01835.
4. New starting compound: o-Xylene => 2-Methylbenzyl alcohol. Reaction R05442. No gene is listed for this step.
5. 2-Methylbenzyl alcohol => 2-Methylbenzaldehyde. 2-Methylbenzyl alcohol + NAD+ <=> 2-Methylbenzaldehyde + NADH + H+ (R05348, EC 1.1.1.90). Catalysed by aryl-alcohol dehydrogenase: RBB84_22880.
6. 2-Methylbenzaldehyde => o-Toluate. 2-Methylbenzaldehyde + NADP+ + H2O <=> o-Toluate + NADPH + H+ (R05663, EC 1.2.1.28). Catalysed by benzaldehyde dehydrogenase (NAD): RBB84_01835.
7. New starting compound: m-Xylene => 3-Methylbenzyl alcohol. Reaction R05443. No gene is listed for this step.
8. 3-Methylbenzyl alcohol => 3-Methylbenzaldehyde. 3-Methylbenzyl alcohol + NAD+ <=> 3-Methylbenzaldehyde + NADH + H+ (R05347, EC 1.1.1.90). Catalysed by aryl-alcohol dehydrogenase: RBB84_22880.
9. 3-Methylbenzaldehyde => m-Methylbenzoate. 3-Methylbenzaldehyde + NADP+ + H2O <=> m-Methylbenzoate + NADPH + H+ (R05664, EC 1.2.1.28). Catalysed by benzaldehyde dehydrogenase (NAD): RBB84_01835.

[Further reactions]
2-Hydroxy-2,4-pentadienoate => 4-Hydroxy-2-oxopentanoate. 2-Hydroxy-2,4-pentadienoate + H2O <=> 4-Hydroxy-2-oxopentanoate (R02601, EC 4.2.1.80). Catalysed by 2-keto-4-pentenoate hydratase: RBB84_17505, RBB84_20265.
4-Hydroxy-2-oxopentanoate => Pyruvate + Acetaldehyde. Acetaldehyde + Pyruvate <=> 4-Hydroxy-2-oxopentanoate (R00750, EC 4.1.3.39). Catalysed by 4-hydroxy 2-oxovalerate aldolase: dmpG (RBB84_17305), dmpG (RBB84_20255).
Acetaldehyde <=> Acetyl-CoA. Acetaldehyde + CoA + NAD+ <=> Acetyl-CoA + NADH + H+ (R00228, EC 1.2.1.10). Catalysed by acetaldehyde dehydrogenase: RBB84_17300, RBB84_20260.
2-Hydroxy-5-methyl-cis,cis-muconic semialdehyde => 2-Hydroxy-5-methyl-cis,cis-muconate. 2-Hydroxy-5-methyl-cis,cis-muconic semialdehyde + NAD+ + H2O <=> 2-Hydroxy-5-methyl-cis,cis-muconate + NADH + H+ (R05353, EC 1.2.1.85). Catalysed by aminomuconate-semialdehyde/2-hydroxymuconate-6-semialdehyde dehydrogenase: RBB84_17310.
2-Hydroxy-5-methyl-cis,cis-muconate <=> 2-Oxo-5-methyl-cis-muconate (R05389, EC 5.3.2.6). Catalysed by 4-oxalocrotonate tautomerase: RBB84_09265, RBB84_17495.
2-Oxo-5-methyl-cis-muconate => 2-Hydroxy-cis-hex-2,4-dienoate. 2-Oxo-5-methyl-cis-muconate <=> 2-Hydroxy-cis-hex-2,4-dienoate + CO2 (R05374, EC 4.1.1.77). Catalysed by 2-oxo-3-hexenedioate decarboxylase: RBB84_17500.
2-Hydroxy-5-methyl-cis,cis-muconic semialdehyde => 2-Hydroxy-cis-hex-2,4-dienoate. 2-Hydroxy-5-methyl-cis,cis-muconic semialdehyde + H2O <=> Formate + 2-Hydroxy-cis-hex-2,4-dienoate (R05865, EC 3.7.1.9). Catalysed by 2-hydroxymuconate-semialdehyde hydrolase: RBB84_02110.
Toluate => cis-1,2-Dihydroxy-4-methylcyclohexa-3,5-diene-1-carboxylate. Toluate + Oxygen + NADPH + H+ <=> cis-1,2-Dihydroxy-4-methylcyclohexa-3,5-diene-1-carboxylate + NADP+ (R05291, EC 1.14.12.-). Catalysed by benzoate/toluate 1,2-dioxygenase subunit alpha: benA; benzoate/toluate 1,2-dioxygenase subunit beta: benB; benzoate/toluate 1,2-dioxygenase reductase component: benC.
cis-1,2-Dihydroxy-4-methylcyclohexa-3,5-diene-1-carboxylate => 4-Methylcatechol. cis-1,2-Dihydroxy-4-methylcyclohexa-3,5-diene-1-carboxylate + NADP+ <=> 4-Methylcatechol + CO2 + NADPH + H+ (R05293, EC 1.3.1.67). Catalysed by dihydroxycyclohexadiene carboxylate dehydrogenase: benD.

[Modules complete in this genome]
Benzoate degradation, benzoate => catechol / methylbenzoate => methylcatechol (M00551)
